# Phosphatidylethanolamine Biosynthesis PE(18:1(11Z)/20:3(5Z,8Z,11Z)) (SMP0082401, PW083419)

Organism: Bos taurus
Category: Metabolite Pathway / Metabolic
Propagated by homology from SMP0015244

## Description
Phosphatidylethanolamines (PE) are a class of phospholipids that incorporate a phosphoric acid headgroup into a diacylglycerol backbone. They are the second most abundant phospholipid in eukaryotic cell membranes, and contrary to phosphatidylcholine, it is concentrated with phosphatidylserine in the cell membrane's inner leaflet. In the visualization, all enzymes that are dark green in colour are membrane-localized. The first pathway synthesizes phosphatidylethanolamine from ethanolamine via the Kennedy pathway. First, the cytosol-localized enzyme choline/ethanolamine kinase catalyzes the conversion of choline into phosphocholine. Second, choline-phosphate cytidylyltransferase, localized to the endoplasmic reticulum membrane, catalyzes the conversion of phosphocholine to CDP-choline. Last, choline/ethanolaminephosphotransferase catalyzes phosphatidylcholine biosynthesis from CDP-choline. It requires either magnesium or manganese ions as cofactors. Phosphatidylethanolamine is also synthesized from phosphatidylserine at the mitochondrial inner membrane by phosphatidylserine decarboxylase. Phosphatidylserine, itself, is synthesized using a base-exchange reaction with phosphatidylcholine. This reaction is catalyzed by phosphatidylserine synthase which is located in the endoplasmic reticulum membrane.

## Reactions and transport
1. L-Serine + PC(18:1(11Z)/20:3(5Z,8Z,11Z)) => Choline + PS(18:1(11Z)/20:3(5Z,8Z,11Z)); enzyme: Phosphatidylserine synthase 1 (PTDSS1); EC 2.7.8.-
2. Transport: PS(18:1(11Z)/20:3(5Z,8Z,11Z)) [Endoplasmic Reticulum Membrane] => PS(18:1(11Z)/20:3(5Z,8Z,11Z)) [Mitochondrial Inner Membrane]
3. PS(18:1(11Z)/20:3(5Z,8Z,11Z)) => Carbon dioxide + PE(18:1(11Z)/20:3(5Z,8Z,11Z)); enzyme: Phosphatidylserine decarboxylase proenzyme, mitochondrial (PISD)
4. Transport: PE(18:1(11Z)/20:3(5Z,8Z,11Z)) [Endoplasmic Reticulum Membrane] => PE(18:1(11Z)/20:3(5Z,8Z,11Z)) [Mitochondrial Inner Membrane]
5. Ethanolamine + Adenosine triphosphate => Adenosine diphosphate + Hydrogen Ion + O-Phosphoethanolamine; enzyme: Choline kinase alpha (CHKA); EC 2.7.1.82
6. Cytidine triphosphate + O-Phosphoethanolamine => CDP-Ethanolamine + Pyrophosphate; enzyme: Ethanolamine-phosphate cytidylyltransferase (PCYT2); EC 2.7.7.14
7. CDP-Ethanolamine + DG(18:1(11Z)/20:3(5Z,8Z,11Z)/0:0) => Cytidine monophosphate + PE(18:1(11Z)/20:3(5Z,8Z,11Z)); enzyme: Ethanolaminephosphotransferase 1 (SELENOI)

## Linked pathways
Phosphatidylcholine Biosynthesis via PC(18:1(11Z)/20:3(5Z,8Z,11Z))

## Proteins
Phosphatidylserine decarboxylase proenzyme, mitochondrial (PISD, Q58DH2); Ethanolamine-phosphate cytidylyltransferase (PCYT2, Q5EA75); Choline kinase alpha (CHKA, F1MI39); Phosphatidylserine synthase 1 (PTDSS1, Q2KHY9); Ethanolaminephosphotransferase 1 (SELENOI, Q17QM4)

## Metabolites
Adenosine diphosphate; Adenosine triphosphate; CDP-Ethanolamine; Carbon dioxide; Choline; Cytidine monophosphate; Cytidine triphosphate; DG(18:1(11Z)/20:3(5Z,8Z,11Z)/0:0); Ethanolamine; Hydrogen Ion; L-Serine; O-Phosphoethanolamine; PC(18:1(11Z)/20:3(5Z,8Z,11Z)); PE(18:1(11Z)/20:3(5Z,8Z,11Z)); PS(18:1(11Z)/20:3(5Z,8Z,11Z)); Pyrophosphate

## References
PMID 19393038, PMID 16305752, PMID 6859873